O-Antigen nucleotide sugar biosynthesis - Burkholderia sp. FERM BP-3421
KEGG pathway burf00541
Organism: Burkholderia sp. FERM BP-3421 (Prokaryotes > Bacteria > Betaproteobacteria > Burkholderia)
Projected from a reference pathway through KEGG orthologs, so not all of it need apply to this organism.
Only part of this genome's gene assignments is listed here.
Class: Metabolism > Glycan biosynthesis and metabolism

[ADP-LDmanHep biosynthesis, sedoheptulose-7P => ADP-LDmanHep (module M00064, complete in this genome)]
Step 1: Sedoheptulose 7-phosphate => D-glycero-beta-D-manno-Heptose 7-phosphate. Reaction R05645.
Step 2: D-glycero-beta-D-manno-Heptose 7-phosphate => D-glycero-beta-D-manno-Heptose 1,7-bisphosphate. ATP + D-glycero-beta-D-manno-Heptose 7-phosphate <=> ADP + D-glycero-beta-D-manno-Heptose 1,7-bisphosphate (R05646, EC 2.7.1.167). Catalysed by D-glycero-beta-D-manno-heptose-7-phosphate kinase: rfaE1 (Bsp3421_003458).
Step 3: D-glycero-beta-D-manno-Heptose 1,7-bisphosphate => D-glycero-beta-D-manno-Heptose 1-phosphate. D-glycero-beta-D-manno-Heptose 1,7-bisphosphate + H2O <=> D-glycero-beta-D-manno-Heptose 1-phosphate + Orthophosphate (R05647, EC 3.1.3.82). Catalysed by D-glycero-D-manno-heptose 1,7-bisphosphate phosphatase: gmhB (Bsp3421_005412).
Step 4: D-glycero-beta-D-manno-Heptose 1-phosphate => ADP-D-glycero-beta-D-manno-heptose. ATP + D-glycero-beta-D-manno-Heptose 1-phosphate <=> Diphosphate + ADP-D-glycero-beta-D-manno-heptose (R05644, EC 2.7.7.70). Catalysed by D-glycero-beta-D-manno-heptose 1-phosphate adenylyltransferase: rfaE2 (Bsp3421_005665).
Step 5: ADP-D-glycero-beta-D-manno-heptose <=> ADP-L-glycero-beta-D-manno-heptose (R05176, EC 5.1.3.20). Catalysed by ADP-L-glycero-D-manno-heptose 6-epimerase: rfaD (Bsp3421_003459).

[CMP-KDO biosynthesis, ribulose-5P => CMP-KDO (module M00063, complete in this genome)]
Step 1: D-Ribulose 5-phosphate <=> D-Arabinose 5-phosphate. Reaction R01530.
Step 2: D-Arabinose 5-phosphate => 3-Deoxy-D-manno-octulosonate 8-phosphate. 3-Deoxy-D-manno-octulosonate 8-phosphate + Orthophosphate <=> Phosphoenolpyruvate + D-Arabinose 5-phosphate + H2O (R03254, EC 2.5.1.55). Catalysed by 2-dehydro-3-deoxyphosphooctonate aldolase (KDO 8-P synthase): kdsA (Bsp3421_004683).
Step 3: 3-Deoxy-D-manno-octulosonate 8-phosphate => 3-Deoxy-D-manno-octulosonate. 3-Deoxy-D-manno-octulosonate 8-phosphate + H2O <=> 3-Deoxy-D-manno-octulosonate + Orthophosphate (R03350, EC 3.1.3.45). Catalysed by 3-deoxy-D-manno-octulosonate 8-phosphate phosphatase (KDO 8-P phosphatase): Bsp3421_005523.
Step 4: 3-Deoxy-D-manno-octulosonate => CMP-3-deoxy-D-manno-octulosonate. CTP + 3-Deoxy-D-manno-octulosonate <=> Diphosphate + CMP-3-deoxy-D-manno-octulosonate (R03351, EC 2.7.7.38). Catalysed by 3-deoxy-manno-octulosonate cytidylyltransferase (CMP-KDO synthetase): kdsB (Bsp3421_005247).

[dTDP-L-Rha biosynthesis, Glc-1P => dTDP-L-Rha (module M00793, complete in this genome)]
Step 1: D-Glucose 1-phosphate => dTDP-glucose. Reaction R02328.
Step 2: dTDP-glucose => dTDP-4-oxo-6-deoxy-D-glucose. dTDP-glucose <=> dTDP-4-oxo-6-deoxy-D-glucose + H2O (R06513, EC 4.2.1.46). Catalysed by dTDP-glucose 4,6-dehydratase: rfbB (Bsp3421_003248), rfbB (Bsp3421_005500).
Step 3: dTDP-4-oxo-6-deoxy-D-glucose => dTDP-4-dehydro-beta-L-rhamnose. Reaction R06514.
Step 4: dTDP-4-dehydro-beta-L-rhamnose => dTDP-L-rhamnose. dTDP-L-rhamnose + NADP+ <=> dTDP-4-dehydro-beta-L-rhamnose + NADPH + H+ (R02777, EC 1.1.1.133). Catalysed by dTDP-4-dehydrorhamnose reductase: rfbD (Bsp3421_003249).

[Further reactions]
D-glycero-alpha-D-manno-Heptose 1,7-bisphosphate => D-glycero-alpha-D-manno-Heptose 1-phosphate. D-glycero-alpha-D-manno-Heptose 1,7-bisphosphate + H2O <=> D-glycero-alpha-D-manno-Heptose 1-phosphate + Orthophosphate (R09771, EC 3.1.3.83). Catalysed by D-glycero-D-manno-heptose 1,7-bisphosphate phosphatase: gmhB.
dTDP-4-oxo-6-deoxy-D-glucose => dTDP-4-amino-4,6-dideoxy-D-glucose. dTDP-4-amino-4,6-dideoxy-D-glucose + 2-Oxoglutarate <=> dTDP-4-oxo-6-deoxy-D-glucose + L-Glutamate (R02773, EC 2.6.1.33). Catalysed by dTDP-4-amino-4,6-dideoxy-D-glucose transaminase: vioA (Bsp3421_006135).
GDP-mannose => GDP-4-dehydro-6-deoxy-D-mannose. GDP-mannose <=> GDP-4-dehydro-6-deoxy-D-mannose + H2O (R00888, EC 4.2.1.47). Catalysed by GDPmannose 4,6-dehydratase: gmd (Bsp3421_002714).
N-Acetyl-alpha-D-glucosamine 1-phosphate => UDP-N-acetyl-alpha-D-glucosamine. UTP + N-Acetyl-alpha-D-glucosamine 1-phosphate <=> Diphosphate + UDP-N-acetyl-alpha-D-glucosamine (R00416, EC 2.7.7.23). Catalysed by bifunctional UDP-N-acetylglucosamine pyrophosphorylase / glucosamine-1-phosphate N-acetyltransferase: glmU (Bsp3421_005744).

[Modules complete in this genome]
CMP-KDO biosynthesis, ribulose-5P => CMP-KDO (M00063)
ADP-LDmanHep biosynthesis, sedoheptulose-7P => ADP-LDmanHep (M00064)
dTDP-L-Rha biosynthesis, Glc-1P => dTDP-L-Rha (M00793)
GDP-6-deoxy-Tal biosynthesis, GDP-Man => GDP-6-deoxy-Tal (M01019)
